GCA_900200035.1 (dienerlab/2026_strain_course): taurine biosynthesis II
Organism: an organism or community that the file does not name
5 reactions and 2 genes.

1. hypotaurine:NAD+ oxidoreductase, EC 1.14.13.8
   H2O + NAD + Hypotaurine <-> H+ + NADH + Taurine  (cytosol)
   Genes: FZTC01000019_1_59
   KEGG R01681; MetaNetX MNXR107116

2. N,N-dimethylaniline,NADPH:oxygen oxidoreductase(N-oxide-forming), EC 1.14.13.8
   H+ + O2 + NADPH + N,N-Dimethylaniline <-> H2O + NADP + N,N-Dimethylaniline N-oxide  (cytosol)
   Genes: FZTC01000019_1_59
   KEGG R03344; MetaNetX MNXR108107

3. N,N,N-trimethylamine,NADPH:oxygen oxidoreductase (N-oxide-forming), EC 1.14.13.8
   O2 + NADH + (CH3)3N -> H2O + NAD + (CH3)3NO  (cytosol)
   Genes: FZTC01000019_1_59

4. tamoxifen,NADPH:oxygen oxidoreductase (N-oxide-forming), EC 1.14.13.8
   O2 + NADPH + Tamoxifen <-> H2O + NADP + Tamoxifen N-oxide  (cytosol)
   Genes: FZTC01000019_1_59
   KEGG R08266; MetaNetX MNXR111821

5. (R)-4'-Phosphopantothenate:L-cysteine ligase, EC 6.3.2.5
   ATP + L-Cysteine + 4-phosphopantothenate -> PPi + 2 H+ + AMP + (R)-4'-Phosphopantothenoyl-L-cysteine  (cytosol)
   Genes: FZTC01000053_1_75
   KEGG R04230; MetaNetX MNXR103120

Genes: FZTC01000019_1_59, FZTC01000053_1_75